A KEGG organism pathway
Organism: Legionella adelaidensis (Prokaryotes > Bacteria > other Gammaproteobacteria > Legionella) (part 2 of 5)
Projected from a reference pathway through KEGG orthologs, so not all of it need apply to this organism.

## Reaction sequence 10
4) CTP <=> CDP. ATP + CDP <=> ADP + CTP (R00570, EC 2.7.4.6). Catalysed by nucleoside-diphosphate kinase: ndk.

## Reaction sequence 11
1) L-Aspartate <=> Iminoaspartate. L-Aspartate + Oxygen <=> Iminoaspartate + Hydrogen peroxide (R00481, EC 1.4.3.16). Catalysed by L-aspartate oxidase: nadB (NCTC12735_01399).
2) Iminoaspartate <=> Quinolinate. Quinolinate + 2 H2O + Orthophosphate <=> Iminoaspartate + Glycerone phosphate (R04292, EC 2.5.1.72). Catalysed by quinolinate synthase: nadA (NCTC12735_01398).
3) Quinolinate <=> Nicotinate D-ribonucleotide. Nicotinate D-ribonucleotide + Diphosphate + CO2 <=> Quinolinate + 5-Phospho-alpha-D-ribose 1-diphosphate (R03348, EC 2.4.2.19). Catalysed by nicotinate-nucleotide pyrophosphorylase (carboxylating): nadC (NCTC12735_01403).
4) Nicotinate D-ribonucleotide <=> Deamino-NAD+. ATP + Nicotinate D-ribonucleotide <=> Diphosphate + Deamino-NAD+ (R03005, EC 2.7.7.18). Catalysed by nicotinate-nucleotide adenylyltransferase: nadD (NCTC12735_00923).
5) Deamino-NAD+ <=> NAD+. ATP + Deamino-NAD+ + L-Glutamine + H2O <=> AMP + Diphosphate + NAD+ + L-Glutamate (R00257, EC 6.3.5.1). Catalysed by NAD+ synthase (glutamine-hydrolysing): nadE (NCTC12735_01188).

## Reaction sequence 12
1) Pantothenate <=> D-4'-Phosphopantothenate. ATP + Pantothenate <=> ADP + D-4'-Phosphopantothenate (R03018, EC 2.7.1.33). Catalysed by type III pantothenate kinase: coaX (NCTC12735_01460).
2) D-4'-Phosphopantothenate <=> (R)-4'-Phosphopantothenoyl-L-cysteine. CTP + D-4'-Phosphopantothenate + L-Cysteine <=> CMP + Diphosphate + (R)-4'-Phosphopantothenoyl-L-cysteine (R04231, EC 6.3.2.5). Catalysed by phosphopantothenoylcysteine decarboxylase / phosphopantothenate---cysteine ligase: coaBC (NCTC12735_00518).
3) (R)-4'-Phosphopantothenoyl-L-cysteine <=> Pantetheine 4'-phosphate. (R)-4'-Phosphopantothenoyl-L-cysteine <=> Pantetheine 4'-phosphate + CO2 (R03269, EC 4.1.1.36). Catalysed by phosphopantothenoylcysteine decarboxylase / phosphopantothenate---cysteine ligase: coaBC.
4) Pantetheine 4'-phosphate <=> Dephospho-CoA. ATP + Pantetheine 4'-phosphate <=> Diphosphate + Dephospho-CoA (R03035, EC 2.7.7.3). Catalysed by pantetheine-phosphate adenylyltransferase: coaD (NCTC12735_01913).
5) Dephospho-CoA <=> CoA. ATP + Dephospho-CoA <=> ADP + CoA (R00130, EC 2.7.1.24). Catalysed by dephospho-CoA kinase: coaE (NCTC12735_00767).

## Reaction sequence 13
1) Pimeloyl-[acyl-carrier protein] <=> 8-Amino-7-oxononanoate. Pimeloyl-[acyl-carrier protein] + L-Alanine <=> 8-Amino-7-oxononanoate + Acyl-carrier protein + CO2 (R10124, EC 2.3.1.47). Catalysed by 8-amino-7-oxononanoate synthase: bioF (NCTC12735_00762).
2) New starting compound: Pimeloyl-CoA <=> 8-Amino-7-oxononanoate. Pimeloyl-CoA + L-Alanine <=> 8-Amino-7-oxononanoate + CoA + CO2 (R03210, EC 2.3.1.47). Catalysed by 8-amino-7-oxononanoate synthase: bioF.
3) 8-Amino-7-oxononanoate <=> 7,8-Diaminononanoate. S-Adenosyl-L-methionine + 8-Amino-7-oxononanoate <=> S-Adenosyl-4-methylthio-2-oxobutanoate + 7,8-Diaminononanoate (R03231, EC 2.6.1.62). Catalysed by adenosylmethionine---8-amino-7-oxononanoate aminotransferase: bioA (NCTC12735_00764).
4) 7,8-Diaminononanoate <=> Dethiobiotin. ATP + 7,8-Diaminononanoate + CO2 <=> ADP + Orthophosphate + Dethiobiotin (R03182, EC 6.3.3.3). Catalysed by dethiobiotin synthetase: bioD (NCTC12735_00760).
5) Dethiobiotin <=> Biotin. Dethiobiotin + Sulfur donor + 2 S-Adenosyl-L-methionine + 2 e- + 2 H+ <=> Biotin + 2 L-Methionine + 2 5'-Deoxyadenosine (R01078, EC 2.8.1.6). Catalysed by biotin synthase: bioB (NCTC12735_00763).

## Reaction sequence 14
1) IMP <=> N6-(1,2-Dicarboxyethyl)-AMP. GTP + IMP + L-Aspartate <=> GDP + Orthophosphate + N6-(1,2-Dicarboxyethyl)-AMP (R01135, EC 6.3.4.4). Catalysed by adenylosuccinate synthase: purA (NCTC12735_00408).
2) N6-(1,2-Dicarboxyethyl)-AMP <=> AMP. N6-(1,2-Dicarboxyethyl)-AMP <=> Fumarate + AMP (R01083, EC 4.3.2.2). Catalysed by adenylosuccinate lyase: purB (NCTC12735_01400).
3) AMP <=> ADP. ATP + AMP <=> 2 ADP (R00127, EC 2.7.4.3). Catalysed by adenylate kinase: adk (NCTC12735_01279).
4) ADP <=> ATP. ATP + NDP <=> ADP + Nucleoside triphosphate (R00331, EC 2.7.4.6). Catalysed by nucleoside-diphosphate kinase: ndk.

## Reaction sequence 15 (genes listed for only part of it)
1) L-Histidine <=> Urocanate. L-Histidine <=> Urocanate + Ammonia (R01168, EC 4.3.1.3). Catalysed by histidine ammonia-lyase: hutH (NCTC12735_01322).
2) Urocanate <=> 4-Imidazolone-5-propanoate. 4-Imidazolone-5-propanoate <=> Urocanate + H2O (R02914, EC 4.2.1.49). Catalysed by urocanate hydratase: hutU (NCTC12735_01323).
3) 4-Imidazolone-5-propanoate <=> N-Formimino-L-glutamate. 4-Imidazolone-5-propanoate + H2O <=> N-Formimino-L-glutamate (R02288, EC 3.5.2.7). Catalysed by imidazolonepropionase: hutI (NCTC12735_00776).
4) N-Formimino-L-glutamate <=> N-Formyl-L-glutamate. Reaction R02286. No gene is listed for this step.
5) N-Formyl-L-glutamate <=> L-Glutamate. Reaction R00525. No gene is listed for this step.
* Alternative to steps 4-5: N-Formimino-L-glutamate <=> L-Glutamate. N-Formimino-L-glutamate + H2O <=> L-Glutamate + Formamide (R02285, EC 3.5.3.8). Catalysed by formiminoglutamase: hutG (NCTC12735_00778).

## Reaction sequence 16
1) Glycine + Lipoylprotein <=> [Protein]-S8-aminomethyldihydrolipoyllysine + CO2 (R03425, EC 1.4.4.2). Catalysed by glycine cleavage system P protein (glycine dehydrogenase) subunit 1: gcsA (NCTC12735_01777); glycine cleavage system P protein (glycine dehydrogenase) subunit 2: gcsB (NCTC12735_01775).
2) [Protein]-S8-aminomethyldihydrolipoyllysine + Tetrahydrofolate <=> Dihydrolipoylprotein + 5,10-Methylenetetrahydrofolate + Ammonia (R04125, EC 2.1.2.10). Catalysed by glycine cleavage system T protein (aminomethyltransferase): gcvT (NCTC12735_01779).
3) Dihydrolipoylprotein <=> Lipoylprotein. Dihydrolipoylprotein + NAD+ <=> Lipoylprotein + NADH + H+ (R03815, EC 1.8.1.4). Catalysed by dihydrolipoyl dehydrogenase: lpd.
4) From the substrate of step 2: Glycine + Tetrahydrofolate <=> Ammonia + 5,10-Methylenetetrahydrofolate. Glycine + Tetrahydrofolate + NAD+ <=> 5,10-Methylenetetrahydrofolate + Ammonia + CO2 + NADH + H+ (R01221, EC 1.4.1.27). Catalysed by glycine cleavage system P protein (glycine dehydrogenase) subunit 1: gcsA; glycine cleavage system P protein (glycine dehydrogenase) subunit 2: gcsB; dihydrolipoyl dehydrogenase: lpd; glycine cleavage system T protein (aminomethyltransferase): gcvT; glycine cleavage system H protein: gcvH (NCTC12735_01778).

## Reaction sequence 17 (genes listed for only part of it)
1) Acetyl-CoA <=> Malonyl-CoA. ATP + Acetyl-CoA + HCO3- <=> ADP + Orthophosphate + Malonyl-CoA (R00742, EC 6.4.1.2). Catalysed by acetyl-CoA carboxylase, biotin carboxylase subunit: accC (NCTC12735_00428); acetyl-CoA carboxylase carboxyl transferase subunit alpha: accA (NCTC12735_01364); acetyl-CoA carboxylase carboxyl transferase subunit beta: accD (NCTC12735_01834); acetyl-CoA carboxylase biotin carboxyl carrier protein: accB (NCTC12735_00427).
2) Malonyl-CoA <=> Malonyl-[acyl-carrier protein]. Malonyl-CoA + Acyl-carrier protein <=> CoA + Malonyl-[acyl-carrier protein] (R01626, EC 2.3.1.39). Catalysed by [acyl-carrier-protein] S-malonyltransferase: fabD (NCTC12735_01311).
3) From the substrate of step 1: Acetyl-CoA <=> Acetyl-[acyl-carrier protein]. Reaction R01624. No gene is listed for this step.
4) Acetyl-[acyl-carrier protein] + Malonyl-[acyl-carrier protein] <=> Acetoacetyl-[acp]. Reaction R04355 (fabB_1, fabB_2), as in step 1 of reaction sequence 1.
* Alternative to steps 3-4: Acetyl-CoA + Malonyl-[acyl-carrier protein] <=> Acetoacetyl-[acp]. Acetyl-CoA + Malonyl-[acyl-carrier protein] <=> Acetoacetyl-[acp] + CoA + CO2 (R10707, EC 2.3.1.180). Catalysed by 3-oxoacyl-[acyl-carrier-protein] synthase III: fabH (NCTC12735_01312).

## Reaction sequence 18
1) UDP-N-acetyl-alpha-D-glucosamine <=> UDP-N-acetyl-2-amino-2-deoxy-D-glucuronate. UDP-N-acetyl-alpha-D-glucosamine + 2 NAD+ + H2O <=> UDP-N-acetyl-2-amino-2-deoxy-D-glucuronate + 2 NADH + 2 H+ (R00421, EC 1.1.1.136). Catalysed by UDP-N-acetyl-D-glucosamine/UDP-N-acetyl-D-galactosamine dehydrogenase: capL (NCTC12735_00529).
2) UDP-N-acetyl-2-amino-2-deoxy-D-glucuronate <=> UDP-N-acetyl-D-galactosaminuronic acid (R08706, EC 5.1.3.45). Catalysed by UDP-N-acetylglucosamine/UDP-N-acetyl-alpha-D-glucosaminouronate 4-epimerase: galE_4 (NCTC12735_01343).
3) From the substrate of step 1: UDP-N-acetyl-alpha-D-glucosamine <=> UDP-N-acetyl-D-galactosamine (R00418, EC 5.1.3.7). Catalysed by UDP-N-acetylglucosamine/UDP-N-acetyl-alpha-D-glucosaminouronate 4-epimerase: galE_4.
4) UDP-N-acetyl-D-galactosamine <=> UDP-N-acetyl-D-galactosaminuronic acid. UDP-N-acetyl-D-galactosamine + 2 NAD+ + H2O <=> UDP-N-acetyl-D-galactosaminuronic acid + 2 NADH + 2 H+ (R06894, EC 1.1.1.-). Catalysed by UDP-N-acetyl-D-glucosamine/UDP-N-acetyl-D-galactosamine dehydrogenase: capL.

## Reaction sequence 19
1) D-Fructose 6-phosphate <=> D-Mannose 6-phosphate. D-Mannose 6-phosphate <=> D-Fructose 6-phosphate (R00772, EC 5.3.1.8). Catalysed by mannose-1-phosphate guanylyltransferase / mannose-6-phosphate isomerase: algA (NCTC12735_00218).
2) D-Mannose 6-phosphate <=> D-Mannose 1-phosphate (R01818, EC 5.4.2.8). Catalysed by phosphomannomutase / phosphoglucomutase: algC (NCTC12735_00516).
3) D-Mannose 1-phosphate <=> GDP-mannose. GTP + D-Mannose 1-phosphate <=> Diphosphate + GDP-mannose (R00885, EC 2.7.7.13). Catalysed by mannose-1-phosphate guanylyltransferase / mannose-6-phosphate isomerase: algA.

## Reaction sequence 20 (genes listed for only part of it)
1) Dimethylallyl diphosphate + Isopentenyl diphosphate <=> Geranyl diphosphate. Dimethylallyl diphosphate + Isopentenyl diphosphate <=> Diphosphate + Geranyl diphosphate (R01658, EC 2.5.1.1). Catalysed by farnesyl diphosphate synthase: NCTC12735_00291.
2) Geranyl diphosphate + Isopentenyl diphosphate <=> trans,trans-Farnesyl diphosphate. Geranyl diphosphate + Isopentenyl diphosphate <=> Diphosphate + trans,trans-Farnesyl diphosphate (R02003, EC 2.5.1.10). Catalysed by farnesyl diphosphate synthase: NCTC12735_00291.
3) trans,trans-Farnesyl diphosphate + Isopentenyl diphosphate <=> Geranylgeranyl diphosphate. Reaction R02061. No gene is listed for this step.

## Reaction sequence 21
1) L-Glutamate <=> gamma-L-Glutamyl-L-cysteine. ATP + L-Glutamate + L-Cysteine <=> ADP + Orthophosphate + gamma-L-Glutamyl-L-cysteine (R00894, EC 6.3.2.2). Catalysed by glutamate---cysteine ligase: NCTC12735_00231; glutamate---cysteine ligase / carboxylate-amine ligase: ybdK_1 (NCTC12735_00949).
2) gamma-L-Glutamyl-L-cysteine <=> Glutathione. ATP + gamma-L-Glutamyl-L-cysteine + Glycine <=> ADP + Orthophosphate + Glutathione (R00497, EC 6.3.2.3). Catalysed by glutathione synthase: gshB (NCTC12735_00230).

## Reaction sequence 22
1) Acetyl-CoA <=> Acetyl phosphate. Acetyl-CoA + Orthophosphate <=> CoA + Acetyl phosphate (R00230, EC 2.3.1.8). Catalysed by phosphate acetyltransferase: pta (NCTC12735_00482).
2) Acetyl phosphate <=> Acetate. ATP + Acetate <=> ADP + Acetyl phosphate (R00315, EC 2.7.2.1). Catalysed by acetate kinase: ackA (NCTC12735_00483).

## Reaction sequence 23
1) L-Proline <=> (S)-1-Pyrroline-5-carboxylate. L-Proline + Quinone <=> (S)-1-Pyrroline-5-carboxylate + Hydroquinone (R01253, EC 1.5.5.2). Catalysed by RHH-type transcriptional regulator, proline utilization regulon repressor / proline dehydrogenase / delta 1-pyrroline-5-carboxylate dehydrogenase: putA (NCTC12735_01930).
2) (S)-1-Pyrroline-5-carboxylate <=> L-Glutamate 5-semialdehyde. L-Glutamate 5-semialdehyde <=> (S)-1-Pyrroline-5-carboxylate + H2O (R03314). Non-enzymatic.
3) L-Glutamate 5-semialdehyde <=> L-Glutamate. L-Glutamate 5-semialdehyde + NADP+ + H2O <=> L-Glutamate + NADPH + H+ (R13148, EC 1.2.1.88). Catalysed by RHH-type transcriptional regulator, proline utilization regulon repressor / proline dehydrogenase / delta 1-pyrroline-5-carboxylate dehydrogenase: putA.

## Reaction sequence 24 (genes listed for only part of it)
1) GTP <=> Formamidopyrimidine nucleoside triphosphate. GTP + H2O <=> Formamidopyrimidine nucleoside triphosphate (R00428, EC 3.5.4.16). Catalysed by GTP cyclohydrolase IA: folE (NCTC12735_01558).
2) Formamidopyrimidine nucleoside triphosphate <=> 2,5-Diaminopyrimidine nucleoside triphosphate. Formamidopyrimidine nucleoside triphosphate + H2O <=> 2,5-Diaminopyrimidine nucleoside triphosphate + Formate (R05046, EC 3.5.4.16). Catalysed by GTP cyclohydrolase IA: folE.
3) 2,5-Diaminopyrimidine nucleoside triphosphate <=> 2,5-Diamino-6-(5'-triphosphoryl-3',4'-trihydroxy-2'-oxopentyl)-amino-4-oxopyrimidine (R05048, EC 3.5.4.16). Catalysed by GTP cyclohydrolase IA: folE.
4) 2,5-Diamino-6-(5'-triphosphoryl-3',4'-trihydroxy-2'-oxopentyl)-amino-4-oxopyrimidine <=> 7,8-Dihydroneopterin 3'-triphosphate. 7,8-Dihydroneopterin 3'-triphosphate + H2O <=> 2,5-Diamino-6-(5'-triphosphoryl-3',4'-trihydroxy-2'-oxopentyl)-amino-4-oxopyrimidine (R04639, EC 3.5.4.16). Catalysed by GTP cyclohydrolase IA: folE.
5) 7,8-Dihydroneopterin 3'-triphosphate <=> Dihydroneopterin phosphate. Reaction R04638. No gene is listed for this step.
6) Dihydroneopterin phosphate <=> 7,8-Dihydroneopterin. Reaction R04621. No gene is listed for this step.
7) 7,8-Dihydroneopterin <=> 6-(Hydroxymethyl)-7,8-dihydropterin. 7,8-Dihydroneopterin <=> Glycolaldehyde + 6-(Hydroxymethyl)-7,8-dihydropterin (R03504, EC 4.1.2.25). Catalysed by 7,8-dihydroneopterin aldolase/epimerase/oxygenase: folB (NCTC12735_01440).
8) 6-(Hydroxymethyl)-7,8-dihydropterin <=> 6-Hydroxymethyl-7,8-dihydropterin diphosphate. ATP + 6-(Hydroxymethyl)-7,8-dihydropterin <=> AMP + 6-Hydroxymethyl-7,8-dihydropterin diphosphate (R03503, EC 2.7.6.3). Catalysed by 2-amino-4-hydroxy-6-hydroxymethyldihydropteridine diphosphokinase: folK_2 (NCTC12735_00666).
9) From the product of step 7: 6-(Hydroxymethyl)-7,8-dihydropterin <=> Dihydropteroate. 6-(Hydroxymethyl)-7,8-dihydropterin + 4-Aminobenzoate <=> Dihydropteroate + H2O (R03066, EC 2.5.1.15). Catalysed by dihydropteroate synthase: folP (NCTC12735_01586).
10) From the product of step 8: 6-Hydroxymethyl-7,8-dihydropterin diphosphate <=> Dihydropteroate. 6-Hydroxymethyl-7,8-dihydropterin diphosphate + 4-Aminobenzoate <=> Diphosphate + Dihydropteroate (R03067, EC 2.5.1.15). Catalysed by dihydropteroate synthase: folP.
11) Dihydropteroate <=> Dihydrofolate. ATP + Dihydropteroate + L-Glutamate <=> ADP + Orthophosphate + Dihydrofolate (R02237, EC 6.3.2.12, 6.3.2.17). Catalysed by dihydrofolate synthase / folylpolyglutamate synthase: folC (NCTC12735_01835).
12) Dihydrofolate <=> Tetrahydrofolate. Tetrahydrofolate + NAD+ <=> Dihydrofolate + NADH + H+ (R00936, EC 1.5.1.3). Catalysed by dihydrofolate reductase: folA (NCTC12735_00161). Alternatively: Tetrahydrofolate + NADP+ <=> Dihydrofolate + NADPH + H+ (R00939, EC 1.5.1.3). Catalysed by dihydrofolate reductase: folA.

## Reaction sequence 25 (genes listed for only part of it)
1) L-Leucine <=> 4-Methyl-2-oxopentanoate. Reaction R01090. No gene is listed for this step.
2) 4-Methyl-2-oxopentanoate + Enzyme N6-(lipoyl)lysine => [Dihydrolipoyllysine-residue (2-methylpropanoyl)transferase] S-(3-methylbutanoyl)dihydrolipoyllysine. 4-Methyl-2-oxopentanoate + Thiamin diphosphate <=> 3-Methyl-1-hydroxybutyl-ThPP + CO2 (R07601, EC 1.2.4.4). Catalysed by 2-oxoisovalerate dehydrogenase E1 component subunit alpha: odpA (NCTC12735_00997); 2-oxoisovalerate dehydrogenase E1 component subunit beta: pdhB_2 (NCTC12735_00998); 2-oxoisovalerate dehydrogenase E1 component: pdhB_1 (NCTC12735_00622). Then: 3-Methyl-1-hydroxybutyl-ThPP + Enzyme N6-(lipoyl)lysine <=> [Dihydrolipoyllysine-residue (2-methylpropanoyl)transferase] S-(3-methylbutanoyl)dihydrolipoyllysine + Thiamin diphosphate (R07602, EC 1.2.4.4). Catalysed by 2-oxoisovalerate dehydrogenase E1 component subunit alpha: odpA; 2-oxoisovalerate dehydrogenase E1 component subunit beta: pdhB_2; 2-oxoisovalerate dehydrogenase E1 component: pdhB_1.
3) [Dihydrolipoyllysine-residue (2-methylpropanoyl)transferase] S-(3-methylbutanoyl)dihydrolipoyllysine <=> 3-Methylbutanoyl-CoA + Enzyme N6-(dihydrolipoyl)lysine. 3-Methylbutanoyl-CoA + Enzyme N6-(dihydrolipoyl)lysine <=> CoA + [Dihydrolipoyllysine-residue (2-methylpropanoyl)transferase] S-(3-methylbutanoyl)dihydrolipoyllysine (R04097, EC 2.3.1.168). Catalysed by 2-oxoisovalerate dehydrogenase E2 component (dihydrolipoyl transacylase): odp2 (NCTC12735_00999).
4) Enzyme N6-(dihydrolipoyl)lysine <=> Enzyme N6-(lipoyl)lysine. Reaction R07618 (lpd), as in step 6 of reaction sequence 3.
5) From the product of step 3: 3-Methylbutanoyl-CoA <=> 3-Methylcrotonyl-CoA. 3-Methylbutanoyl-CoA + FAD <=> 3-Methylcrotonyl-CoA + FADH2 (R04095, EC 1.3.8.4). Catalysed by isovaleryl-CoA dehydrogenase: NCTC12735_01382.
6) 3-Methylcrotonyl-CoA <=> 3-Methylglutaconyl-CoA. ATP + 3-Methylcrotonyl-CoA + HCO3- <=> ADP + Orthophosphate + 3-Methylglutaconyl-CoA (R04138, EC 6.4.1.4). Catalysed by 3-methylcrotonyl-CoA carboxylase alpha subunit: mccA (NCTC12735_01377); 3-methylcrotonyl-CoA carboxylase beta subunit: NCTC12735_01379.
7) 3-Methylglutaconyl-CoA <=> (S)-3-Hydroxy-3-methylglutaryl-CoA. (S)-3-Hydroxy-3-methylglutaryl-CoA <=> 3-Methylglutaconyl-CoA + H2O (R02085, EC 4.2.1.18). Catalysed by methylglutaconyl-CoA hydratase: echA8_2 (NCTC12735_01378).
8) (S)-3-Hydroxy-3-methylglutaryl-CoA <=> Acetoacetate. (S)-3-Hydroxy-3-methylglutaryl-CoA <=> Acetyl-CoA + Acetoacetate (R01360, EC 4.1.3.4). Catalysed by hydroxymethylglutaryl-CoA lyase: leuA (NCTC12735_01376).

## Reaction sequence 26 (genes listed for only part of it)
1) UDP-N-acetyl-alpha-D-glucosamine <=> UDP-3-O-(3-hydroxytetradecanoyl)-N-acetylglucosamine. (3R)-3-Hydroxytetradecanoyl-[acyl-carrier protein] + UDP-N-acetyl-alpha-D-glucosamine <=> Acyl-carrier protein + UDP-3-O-(3-hydroxytetradecanoyl)-N-acetylglucosamine (R04567, EC 2.3.1.129). Catalysed by UDP-N-acetylglucosamine acyltransferase: lpxA (NCTC12735_01424).
2) UDP-3-O-(3-hydroxytetradecanoyl)-N-acetylglucosamine <=> UDP-3-O-(3-hydroxytetradecanoyl)-D-glucosamine. UDP-3-O-(3-hydroxytetradecanoyl)-N-acetylglucosamine + H2O <=> UDP-3-O-(3-hydroxytetradecanoyl)-D-glucosamine + Acetate (R04587, EC 3.5.1.108). Catalysed by UDP-3-O-[3-hydroxymyristoyl] N-acetylglucosamine deacetylase: lpxC (NCTC12735_00644).
3) UDP-3-O-(3-hydroxytetradecanoyl)-D-glucosamine <=> UDP-2,3-bis(3-hydroxytetradecanoyl)glucosamine. UDP-3-O-(3-hydroxytetradecanoyl)-D-glucosamine + (3R)-3-Hydroxytetradecanoyl-[acyl-carrier protein] <=> UDP-2,3-bis(3-hydroxytetradecanoyl)glucosamine + Acyl-carrier protein (R04550, EC 2.3.1.191). Catalysed by UDP-3-O-[3-hydroxymyristoyl] glucosamine N-acyltransferase: lpxD (NCTC12735_01769).
4) UDP-2,3-bis(3-hydroxytetradecanoyl)glucosamine <=> Lipid X. UDP-2,3-bis(3-hydroxytetradecanoyl)glucosamine + H2O <=> UMP + Lipid X (R04549, EC 3.6.1.54). Catalysed by UDP-2,3-diacylglucosamine hydrolase: lpxH (NCTC12735_00991).
5) UDP-2,3-bis(3-hydroxytetradecanoyl)glucosamine + Lipid X <=> Lipid A disaccharide. UDP-2,3-bis(3-hydroxytetradecanoyl)glucosamine + Lipid X <=> UDP + Lipid A disaccharide (R04606, EC 2.4.1.182). Catalysed by lipid-A-disaccharide synthase: lpxB (NCTC12735_00898).
6) Lipid A disaccharide <=> 2,3,2'3'-Tetrakis(3-hydroxytetradecanoyl)-D-glucosaminyl-1,6-beta-D-glucosamine 1,4'-bisphosphate. ATP + Lipid A disaccharide <=> ADP + 2,3,2'3'-Tetrakis(3-hydroxytetradecanoyl)-D-glucosaminyl-1,6-beta-D-glucosamine 1,4'-bisphosphate (R04657, EC 2.7.1.130). Catalysed by tetraacyldisaccharide 4'-kinase: lpxK (NCTC12735_00831).
7) 2,3,2'3'-Tetrakis(3-hydroxytetradecanoyl)-D-glucosaminyl-1,6-beta-D-glucosamine 1,4'-bisphosphate <=> 3-Deoxy-D-manno-octulosonyl-lipid IV(A). 2,3,2'3'-Tetrakis(3-hydroxytetradecanoyl)-D-glucosaminyl-1,6-beta-D-glucosamine 1,4'-bisphosphate + CMP-3-deoxy-D-manno-octulosonate <=> 3-Deoxy-D-manno-octulosonyl-lipid IV(A) + CMP (R04658, EC 2.4.99.12). Catalysed by 3-deoxy-D-manno-octulosonic-acid transferase: waaA (NCTC12735_00403).
8) 3-Deoxy-D-manno-octulosonyl-lipid IV(A) <=> KDO2-lipid IVA. 3-Deoxy-D-manno-octulosonyl-lipid IV(A) + CMP-3-deoxy-D-manno-octulosonate <=> KDO2-lipid IVA + CMP (R05074, EC 2.4.99.13). Catalysed by 3-deoxy-D-manno-octulosonic-acid transferase: waaA.
9) KDO2-lipid IVA <=> Lauroyl-KDO2-lipid IV(A). Reaction R05146. No gene is listed for this step.
10) Lauroyl-KDO2-lipid IV(A) <=> KDO2-lipid A. Reaction R05075. No gene is listed for this step.

## Reaction sequence 27 (genes listed for only part of it)
1) alpha-D-Glucose <=> alpha-D-Glucose 6-phosphate. Reaction R01786 or R02189 or R09085. No gene is listed for this step.
2) alpha-D-Glucose 6-phosphate <=> D-Fructose 6-phosphate (R13199, EC 5.3.1.9). Catalysed by glucose-6-phosphate isomerase: pgi (NCTC12735_01358).
3) D-Fructose 6-phosphate <=> D-Fructose 1,6-bisphosphate. ATP + D-Fructose 6-phosphate <=> ADP + D-Fructose 1,6-bisphosphate (R00756, EC 2.7.1.11). Catalysed by ATP-dependent phosphofructokinase / diphosphate-dependent phosphofructokinase: pfp (NCTC12735_00313).
4) D-Fructose 1,6-bisphosphate <=> Glycerone phosphate + D-Glyceraldehyde 3-phosphate (R01068, EC 4.1.2.13). Catalysed by fructose-bisphosphate aldolase, class I: fda (NCTC12735_00423).
5) Glycerone phosphate <=> D-Glyceraldehyde 3-phosphate. D-Glyceraldehyde 3-phosphate <=> Glycerone phosphate (R01015, EC 5.3.1.1). Catalysed by triosephosphate isomerase (TIM): tpi (NCTC12735_01584).
6) D-Glyceraldehyde 3-phosphate <=> 3-Phospho-D-glyceroyl phosphate. D-Glyceraldehyde 3-phosphate + Orthophosphate + NAD+ <=> 3-Phospho-D-glyceroyl phosphate + NADH + H+ (R01061, EC 1.2.1.12). Catalysed by glyceraldehyde 3-phosphate dehydrogenase (phosphorylating): gap (NCTC12735_01796).
7) 3-Phospho-D-glyceroyl phosphate <=> 3-Phospho-D-glycerate. ATP + 3-Phospho-D-glycerate <=> ADP + 3-Phospho-D-glyceroyl phosphate (R01512, EC 2.7.2.3). Catalysed by phosphoglycerate kinase: pgk (NCTC12735_01795).
8) 3-Phospho-D-glycerate <=> 2-Phospho-D-glycerate. Reaction R01518. No gene is listed for this step.
9) 2-Phospho-D-glycerate <=> Phosphoenolpyruvate. 2-Phospho-D-glycerate <=> Phosphoenolpyruvate + H2O (R00658, EC 4.2.1.11). Catalysed by enolase 1/2/3: eno (NCTC12735_01505).
10) Phosphoenolpyruvate <=> Pyruvate. ATP + Pyruvate <=> ADP + Phosphoenolpyruvate (R00200, EC 2.7.1.40). Catalysed by pyruvate kinase: pykF (NCTC12735_01794).

## Reaction sequence 28 (genes listed for only part of it)
1) Chorismate <=> 4-Hydroxybenzoate. Reaction R01302. No gene is listed for this step.
2) 4-Hydroxybenzoate + all-trans-Polyprenyl diphosphate <=> 4-Hydroxy-3-polyprenylbenzoate. all-trans-Polyprenyl diphosphate + 4-Hydroxybenzoate <=> 4-Hydroxy-3-polyprenylbenzoate + Diphosphate (R05000, EC 2.5.1.39). Catalysed by 4-hydroxybenzoate polyprenyltransferase: ubiA (NCTC12735_01107).
3) 4-Hydroxy-3-polyprenylbenzoate <=> 2-Polyprenylphenol. 2-Polyprenylphenol + CO2 <=> 4-Hydroxy-3-polyprenylbenzoate (R04985, EC 4.1.1.98). Catalysed by 4-hydroxy-3-polyprenylbenzoate decarboxylase: ubiD (NCTC12735_01675); flavin prenyltransferase: ubiX (NCTC12735_00221).
4) 2-Polyprenylphenol <=> 2-Polyprenyl-6-hydroxyphenol. 2-Polyprenylphenol + NADPH + H+ + Oxygen <=> 2-Polyprenyl-6-hydroxyphenol + NADP+ + H2O (R08768, EC 1.14.13.240). Catalysed by 2-polyprenylphenol 6-hydroxylase: ubiH_1 (NCTC12735_00094).
5) 2-Polyprenyl-6-hydroxyphenol <=> 2-Polyprenyl-6-methoxyphenol. 2-Polyprenyl-6-hydroxyphenol + S-Adenosyl-L-methionine <=> 2-Polyprenyl-6-methoxyphenol + S-Adenosyl-L-homocysteine (R08769, EC 2.1.1.222). Catalysed by 2-polyprenyl-6-hydroxyphenyl methylase / 3-demethylubiquinone-9 3-methyltransferase: ubiG (NCTC12735_01933).
6) 2-Polyprenyl-6-methoxyphenol <=> 2-Methoxy-6-all-trans-polyprenyl-1,4-benzoquinol. 2-Polyprenyl-6-methoxyphenol + Oxygen <=> 2-Methoxy-6-all-trans-polyprenyl-1,4-benzoquinol + H2O (R12658, EC 1.14.13.-). Catalysed by 2-octaprenyl-6-methoxyphenol hydroxylase: ubiH_2 (NCTC12735_00095).
7) 2-Methoxy-6-all-trans-polyprenyl-1,4-benzoquinol <=> 5-Methoxy-2-methyl-3-(all-trans-polyprenyl)benzene-1,4-diol. S-Adenosyl-L-methionine + 2-Methoxy-6-all-trans-polyprenyl-1,4-benzoquinol <=> S-Adenosyl-L-homocysteine + 5-Methoxy-2-methyl-3-(all-trans-polyprenyl)benzene-1,4-diol (R09737, EC 2.1.1.201). Catalysed by demethylmenaquinone methyltransferase / 2-methoxy-6-polyprenyl-1,4-benzoquinol methylase: ubiE_2 (NCTC12735_01743).
8) 5-Methoxy-2-methyl-3-(all-trans-polyprenyl)benzene-1,4-diol <=> 3-Demethylubiquinol. 5-Methoxy-2-methyl-3-(all-trans-polyprenyl)benzene-1,4-diol + Reduced acceptor + Oxygen <=> 3-Demethylubiquinol + Acceptor + H2O (R12067, EC 1.14.99.60). Catalysed by 3-demethoxyubiquinol 3-hydroxylase: coq7 (NCTC12735_00193).
9) 3-Demethylubiquinol <=> Ubiquinol. S-Adenosyl-L-methionine + 3-Demethylubiquinol <=> S-Adenosyl-L-homocysteine + Ubiquinol (R12657, EC 2.1.1.64). Catalysed by 2-polyprenyl-6-hydroxyphenyl methylase / 3-demethylubiquinone-9 3-methyltransferase: ubiG.

## Reaction sequence 29 (genes listed for only part of it)
1) CO2 + D-Ribulose 1,5-bisphosphate <=> 3-Phospho-D-glycerate. Reaction R00024. No gene is listed for this step.
2) 3-Phospho-D-glycerate <=> 3-Phospho-D-glyceroyl phosphate. Reaction R01512 (pgk), as in step 7 of reaction sequence 27.
3) 3-Phospho-D-glyceroyl phosphate <=> D-Glyceraldehyde 3-phosphate. Reaction R01061 (gap), as in step 6 of reaction sequence 27.
4) D-Glyceraldehyde 3-phosphate <=> Glycerone phosphate. Reaction R01015 (tpi), as in step 5 of reaction sequence 27.
5) D-Glyceraldehyde 3-phosphate + Glycerone phosphate <=> D-Fructose 1,6-bisphosphate. Reaction R01068 (fda), as in step 4 of reaction sequence 27.
6) D-Fructose 1,6-bisphosphate <=> D-Fructose 6-phosphate. Reaction R00762. No gene is listed for this step.
7) D-Fructose 6-phosphate + D-Glyceraldehyde 3-phosphate <=> D-Erythrose 4-phosphate + D-Xylulose 5-phosphate (R01067, EC 2.2.1.1). Catalysed by transketolase: tktA (NCTC12735_01797).
8) D-Erythrose 4-phosphate + Glycerone phosphate <=> Sedoheptulose 1,7-bisphosphate. Sedoheptulose 1,7-bisphosphate <=> Glycerone phosphate + D-Erythrose 4-phosphate (R01829, EC 4.1.2.13). Catalysed by fructose-bisphosphate aldolase, class I: fda.
9) From the product of step 7: D-Erythrose 4-phosphate + D-Fructose 6-phosphate <=> Sedoheptulose 7-phosphate + D-Glyceraldehyde 3-phosphate. Reaction R08575. No gene is listed for this step.
10) From the product of step 8: Sedoheptulose 1,7-bisphosphate <=> Sedoheptulose 7-phosphate. Reaction R01845. No gene is listed for this step.
11) Sedoheptulose 7-phosphate + D-Glyceraldehyde 3-phosphate <=> D-Ribose 5-phosphate + D-Xylulose 5-phosphate (R01641, EC 2.2.1.1). Catalysed by transketolase: tktA.
12) D-Ribose 5-phosphate <=> D-Ribulose 5-phosphate. Reaction R01056. No gene is listed for this step.
13) From the product of step 11: D-Xylulose 5-phosphate <=> D-Ribulose 5-phosphate. D-Ribulose 5-phosphate <=> D-Xylulose 5-phosphate (R01529, EC 5.1.3.1). Catalysed by ribulose-phosphate 3-epimerase: rpe (NCTC12735_01191).
14) D-Ribulose 5-phosphate <=> D-Ribulose 1,5-bisphosphate. Reaction R01523. No gene is listed for this step.

## Reaction sequence 30 (genes listed for only part of it)
1) L-Glutamate <=> L-Glutamyl-tRNA(Glu). tRNA(Glu) + L-Glutamate + ATP <=> L-Glutamyl-tRNA(Glu) + Diphosphate + AMP (R05578, EC 6.1.1.17). Catalysed by glutamyl-tRNA synthetase: gltX (NCTC12735_00311).
2) L-Glutamyl-tRNA(Glu) <=> (S)-4-Amino-5-oxopentanoate. L-Glutamyl-tRNA(Glu) + NADPH + H+ <=> (S)-4-Amino-5-oxopentanoate + tRNA(Glu) + NADP+ (R04109, EC 1.2.1.70). Catalysed by glutamyl-tRNA reductase: hemA (NCTC12735_00399).
3) (S)-4-Amino-5-oxopentanoate <=> 5-Aminolevulinate. 5-Aminolevulinate <=> (S)-4-Amino-5-oxopentanoate (R02272, EC 5.4.3.8). Catalysed by glutamate-1-semialdehyde 2,1-aminomutase: hemL (NCTC12735_00660).
4) 5-Aminolevulinate <=> Porphobilinogen. 2 5-Aminolevulinate <=> Porphobilinogen + 2 H2O (R00036, EC 4.2.1.24). Catalysed by porphobilinogen synthase: hemB (NCTC12735_00806).
5) Porphobilinogen <=> Hydroxymethylbilane. Reaction R00084. No gene is listed for this step.
6) Hydroxymethylbilane <=> Uroporphyrinogen III. Reaction R03165. No gene is listed for this step.
7) Uroporphyrinogen III <=> Coproporphyrinogen III. Uroporphyrinogen III <=> Coproporphyrinogen III + 4 CO2 (R03197, EC 4.1.1.37). Catalysed by uroporphyrinogen decarboxylase: hemE (NCTC12735_01442).
8) Coproporphyrinogen III <=> Protoporphyrinogen IX. Coproporphyrinogen III + Oxygen <=> Protoporphyrinogen IX + 2 CO2 + 2 H2O (R03220, EC 1.3.3.3). Catalysed by coproporphyrinogen III oxidase: hemF (NCTC12735_01224).
9) Protoporphyrinogen IX <=> Protoporphyrin. Protoporphyrinogen IX + 3 Acceptor <=> Protoporphyrin + 3 Reduced acceptor (R12605, EC 1.3.99.-). Catalysed by protoporphyrinogen IX oxidase: NCTC12735_00663.
10) Protoporphyrin <=> Heme. Reaction R00310. No gene is listed for this step.

## Reaction sequence 31
1) GTP <=> Formamidopyrimidine nucleoside triphosphate. Reaction R00428 (folE), as in step 1 of reaction sequence 24.
2) Formamidopyrimidine nucleoside triphosphate <=> 2,5-Diaminopyrimidine nucleoside triphosphate. Reaction R05046 (folE), as in step 2 of reaction sequence 24.

The pathway described above: Metabolic pathways - Legionella adelaidensis
KEGG pathway ladl01100
